A KEGG organism pathway
Organism: Lysinibacillus sp. YS11 (Prokaryotes > Bacteria > Bacilli > Lysinibacillus)
The steps and any description are KEGG's general ones. This genome's genes are matched to them by orthology.

Reaction sequence 1:
1) Uracil <=> 5,6-Dihydrouracil. 5,6-Dihydrouracil + NAD+ <=> Uracil + NADH + H+ (R00977, EC 1.3.1.1). Catalysed by dihydropyrimidine dehydrogenase (NAD+) subunit PreT: LBYS11_07120; dihydropyrimidine dehydrogenase (NAD+) subunit PreA: LBYS11_07125.
2) 5,6-Dihydrouracil <=> 3-Ureidopropionate. 5,6-Dihydrouracil + H2O <=> 3-Ureidopropionate (R02269, EC 3.5.2.2). Catalysed by dihydropyrimidinase: hydA (LBYS11_07115).
3) 3-Ureidopropionate => beta-Alanine. 3-Ureidopropionate + H2O <=> beta-Alanine + CO2 + Ammonia (R00905, EC 3.5.1.6). Catalysed by beta-ureidopropionase / N-carbamoyl-L-amino-acid hydrolase: LBYS11_07110, LBYS11_07340.
4) New starting compound: Thymine <=> (R)-5,6-Dihydrothymine. (R)-5,6-Dihydrothymine + NAD+ <=> Thymine + NADH + H+ (R11026, EC 1.3.1.1). Catalysed by dihydropyrimidine dehydrogenase (NAD+) subunit PreT: LBYS11_07120; dihydropyrimidine dehydrogenase (NAD+) subunit PreA: LBYS11_07125.
5) (R)-5,6-Dihydrothymine <=> (R)-3-Ureidoisobutyrate. (R)-5,6-Dihydrothymine + H2O <=> (R)-3-Ureidoisobutyrate (R03055, EC 3.5.2.2). Catalysed by dihydropyrimidinase: hydA.
6) (R)-3-Ureidoisobutyrate => (R)-3-Amino-2-methylpropanoate. (R)-3-Ureidoisobutyrate + H2O <=> (R)-3-Amino-2-methylpropanoate + CO2 + Ammonia (R04666, EC 3.5.1.6). Catalysed by beta-ureidopropionase / N-carbamoyl-L-amino-acid hydrolase: LBYS11_07110, LBYS11_07340.

Reaction sequence 2:
1) UMP <=> UDP. ATP + UMP <=> ADP + UDP (R00158, EC 2.7.4.22). Catalysed by uridylate kinase: LBYS11_05160.
2) UDP <=> UTP. ATP + UDP <=> ADP + UTP (R00156, EC 2.7.4.6). Catalysed by nucleoside-diphosphate kinase: LBYS11_06865.
3) UTP => CTP. ATP + UTP + Ammonia <=> ADP + Orthophosphate + CTP (R00571, EC 6.3.4.2). Catalysed by CTP synthase: LBYS11_02715. Alternatively: ATP + UTP + L-Glutamine + H2O <=> ADP + Orthophosphate + CTP + L-Glutamate (R00573, EC 6.3.4.2). Catalysed by CTP synthase: LBYS11_02715.
4) CTP <=> CDP. ATP + CDP <=> ADP + CTP (R00570, EC 2.7.4.6). Catalysed by nucleoside-diphosphate kinase: LBYS11_06865.

Reaction sequence 3:
1) ADP => dADP. dADP + Thioredoxin disulfide + H2O <=> Thioredoxin + ADP (R02017, EC 1.17.4.1). Catalysed by ribonucleoside-diphosphate reductase alpha chain: LBYS11_11295, LBYS11_14370; ribonucleoside-diphosphate reductase beta chain: nrdF (LBYS11_11300).
2) dADP => dATP. ATP + dADP <=> ADP + dATP (R01137, EC 2.7.4.6). Catalysed by nucleoside-diphosphate kinase: LBYS11_06865.
3) New starting compound: GDP => dGDP. dGDP + Thioredoxin disulfide + H2O <=> GDP + Thioredoxin (R02019, EC 1.17.4.1). Catalysed by ribonucleoside-diphosphate reductase alpha chain: LBYS11_11295, LBYS11_14370; ribonucleoside-diphosphate reductase beta chain: nrdF.
4) dGDP => dGTP. ATP + dGDP <=> ADP + dGTP (R01857, EC 2.7.4.6). Catalysed by nucleoside-diphosphate kinase: LBYS11_06865.
5) New starting compound: CDP => dCDP. dCDP + Thioredoxin disulfide + H2O <=> Thioredoxin + CDP (R02024, EC 1.17.4.1). Catalysed by ribonucleoside-diphosphate reductase alpha chain: LBYS11_11295, LBYS11_14370; ribonucleoside-diphosphate reductase beta chain: nrdF.
6) dCDP <=> dCTP. ATP + dCDP <=> ADP + dCTP (R02326, EC 2.7.4.6). Catalysed by nucleoside-diphosphate kinase: LBYS11_06865.
7) New starting compound: UDP => dUDP. dUDP + Thioredoxin disulfide + H2O <=> Thioredoxin + UDP (R02018, EC 1.17.4.1). Catalysed by ribonucleoside-diphosphate reductase alpha chain: LBYS11_11295, LBYS11_14370; ribonucleoside-diphosphate reductase beta chain: nrdF.
8) dUDP <=> dUTP. ATP + dUDP <=> ADP + dUTP (R02331, EC 2.7.4.6). Catalysed by nucleoside-diphosphate kinase: LBYS11_06865.

Reaction sequence 4:
1) L-Glutamine => Carbamoyl phosphate. 2 ATP + L-Glutamine + HCO3- + H2O <=> 2 ADP + Orthophosphate + L-Glutamate + Carbamoyl phosphate (R00575, EC 6.3.5.5). Catalysed by carbamoyl-phosphate synthase large subunit: LBYS11_04580; carbamoyl-phosphate synthase small subunit: LBYS11_04575.
2) Carbamoyl phosphate => N-Carbamoyl-L-aspartate. Carbamoyl phosphate + L-Aspartate <=> Orthophosphate + N-Carbamoyl-L-aspartate (R01397, EC 2.1.3.2). Catalysed by aspartate carbamoyltransferase catalytic subunit: LBYS11_04565.
3) N-Carbamoyl-L-aspartate <=> (S)-Dihydroorotate. (S)-Dihydroorotate + H2O <=> N-Carbamoyl-L-aspartate (R01993, EC 3.5.2.3). Catalysed by dihydroorotase: LBYS11_04570.
4) (S)-Dihydroorotate <=> Orotate. (S)-Dihydroorotate + NAD+ <=> Orotate + H+ + NADH (R01869, EC 1.3.1.14). Catalysed by dihydroorotate dehydrogenase electron transfer subunit: LBYS11_04585; dihydroorotate dehydrogenase (NAD+) catalytic subunit: LBYS11_04590.
5) Orotate + 5-Phospho-alpha-D-ribose 1-diphosphate <=> Orotidine 5'-phosphate. Orotidine 5'-phosphate + Diphosphate <=> Orotate + 5-Phospho-alpha-D-ribose 1-diphosphate (R01870, EC 2.4.2.10). Catalysed by orotate phosphoribosyltransferase: LBYS11_04600.
6) Orotidine 5'-phosphate => UMP. Orotidine 5'-phosphate <=> UMP + CO2 (R00965, EC 4.1.1.23). Catalysed by orotidine-5'-phosphate decarboxylase: LBYS11_04595.

Reaction sequence 5 (genes listed for only part of it):
1) UDP => dUDP. Reaction R02018 (LBYS11_11295, LBYS11_14370, nrdF), as in step 7 of reaction sequence 3.
2) dUDP <=> dUTP. Reaction R02331 (LBYS11_06865), as in step 8 of reaction sequence 3.
3) dUTP => dUMP. dUTP + H2O <=> dUMP + Diphosphate (R02100, EC 3.6.1.23). Catalysed by dUTP diphosphatase: LBYS11_11305.
4) dUMP => dTMP. dUMP + 5,10-Methylenetetrahydrofolate <=> Dihydrofolate + dTMP (R02101, EC 2.1.1.45). Catalysed by thymidylate synthase: LBYS11_10325.
5) dTMP => dTDP. Reaction R02094. No gene is listed for this step.
6) dTDP <=> dTTP. ATP + dTDP <=> ADP + dTTP (R02093, EC 2.7.4.6). Catalysed by nucleoside-diphosphate kinase: LBYS11_06865.

Further reactions:
* Uracil => UMP. UMP + Diphosphate <=> Uracil + 5-Phospho-alpha-D-ribose 1-diphosphate (R00966, EC 2.4.2.9). Catalysed by uracil phosphoribosyltransferase: LBYS11_02850; pyrimidine operon attenuation protein / uracil phosphoribosyltransferase: LBYS11_04555.
* UMP => Uridine. UMP + H2O <=> Uridine + Orthophosphate (R00963, EC 3.1.3.5). Catalysed by 5'-nucleotidase: LBYS11_18215.
* Uridine => UMP. ATP + Uridine <=> ADP + UMP (R00964, EC 2.7.1.48). Catalysed by uridine kinase: LBYS11_15305, LBYS11_21445.
* Uracil <=> Pseudouridine 5'-phosphate. Uracil + D-Ribose 5-phosphate <=> Pseudouridine 5'-phosphate + H2O (R01055, EC 4.2.1.70). Catalysed by pseudouridylate synthase: LBYS11_15530.
* Uridine => UMP. UTP + Uridine <=> UDP + UMP (R00967). Catalysed by uridine kinase: LBYS11_15305, LBYS11_21445.
* Uridine => UMP. GTP + Uridine <=> GDP + UMP (R00968, EC 2.7.1.48). Catalysed by uridine kinase: LBYS11_15305, LBYS11_21445.
* Uridine => UMP. ITP + Uridine <=> IDP + UMP (R00970). Catalysed by uridine kinase: LBYS11_15305, LBYS11_21445.
* Uridine <=> Uracil. Uridine + Orthophosphate <=> Uracil + alpha-D-Ribose 1-phosphate (R01876, EC 2.4.2.2). Catalysed by pyrimidine-nucleoside phosphorylase: LBYS11_05930.
* Uridine => UMP. dGTP + Uridine <=> dGDP + UMP (R01880). Catalysed by uridine kinase: LBYS11_15305, LBYS11_21445.
* Uridine => UMP. dTTP + Uridine <=> dTDP + UMP (R02097). Catalysed by uridine kinase: LBYS11_15305, LBYS11_21445.
* Uridine => UMP. dCTP + Uridine <=> dCDP + UMP (R02327). Catalysed by uridine kinase: LBYS11_15305, LBYS11_21445.
* Uridine => UMP. dUTP + Uridine <=> dUDP + UMP (R02332). Catalysed by uridine kinase: LBYS11_15305, LBYS11_21445.
* dUMP => Deoxyuridine. dUMP + H2O <=> Deoxyuridine + Orthophosphate (R02102, EC 3.1.3.5). Catalysed by 5'-nucleotidase: LBYS11_18215.
* Deoxyuridine => dUMP. ATP + Deoxyuridine <=> ADP + dUMP (R02099, EC 2.7.1.21). Catalysed by thymidine kinase: LBYS11_02790.
* Deoxyuridine <=> Uracil. Deoxyuridine + Orthophosphate <=> Uracil + 2-Deoxy-D-ribose 1-phosphate (R02484, EC 2.4.2.2). Catalysed by pyrimidine-nucleoside phosphorylase: LBYS11_05930.
* dTMP => Thymidine. dTMP + H2O <=> Thymidine + Orthophosphate (R01569, EC 3.1.3.5). Catalysed by 5'-nucleotidase: LBYS11_18215.
* Thymidine => dTMP. ATP + Thymidine <=> ADP + dTMP (R01567, EC 2.7.1.21). Catalysed by thymidine kinase: LBYS11_02790.
* Thymidine <=> Thymine + 2-Deoxy-D-ribose 1-phosphate. Thymidine + Orthophosphate <=> Thymine + 2-Deoxy-D-ribose 1-phosphate (R01570, EC 2.4.2.2). Catalysed by pyrimidine-nucleoside phosphorylase: LBYS11_05930.
* dTTP => dTMP. dTTP + H2O <=> dTMP + Diphosphate (R11323, EC 3.6.1.-). Catalysed by nucleoside triphosphate pyrophosphatase: maf (LBYS11_15740).
* UTP => UMP. UTP + H2O <=> UMP + Diphosphate (R00662, EC 3.6.1.-). Catalysed by nucleoside triphosphate pyrophosphatase: maf.
* CTP => CMP. CTP + H2O <=> CMP + Diphosphate (R00515, EC 3.6.1.-). Catalysed by nucleoside triphosphate pyrophosphatase: maf.
* Cytosine <=> Cytidine. Cytidine + Orthophosphate <=> Cytosine + alpha-D-Ribose 1-phosphate (R02296, EC 2.4.2.2). Catalysed by pyrimidine-nucleoside phosphorylase: LBYS11_05930.
* Cytidine => CMP. ATP + Cytidine <=> ADP + CMP (R00513, EC 2.7.1.48). Catalysed by uridine kinase: LBYS11_15305, LBYS11_21445.
* CMP => Cytidine. CMP + H2O <=> Cytidine + Orthophosphate (R00511, EC 3.1.3.5). Catalysed by 5'-nucleotidase: LBYS11_18215.
* Cytidine => CMP. UTP + Cytidine <=> UDP + CMP (R00516). Catalysed by uridine kinase: LBYS11_15305, LBYS11_21445.
* CMP <=> CDP. ATP + CMP <=> ADP + CDP (R00512, EC 2.7.4.25). Catalysed by CMP/dCMP kinase: LBYS11_06800.
* dCMP => dUMP. dCMP + H2O <=> dUMP + Ammonia (R01663, EC 3.5.4.12). Catalysed by dCMP deaminase: LBYS11_15220.
* dCMP => Deoxycytidine. dCMP + H2O <=> Deoxycytidine + Orthophosphate (R01664, EC 3.1.3.5). Catalysed by 5'-nucleotidase: LBYS11_18215.
* Deoxycytidine => dCMP. ATP + Deoxycytidine <=> ADP + dCMP (R01666, EC 2.7.1.74). Catalysed by deoxyadenosine/deoxycytidine kinase: LBYS11_00275.
* dCMP <=> dCDP. ATP + dCMP <=> ADP + dCDP (R01665, EC 2.7.4.25). Catalysed by CMP/dCMP kinase: LBYS11_06800.
* 2'-Deoxy-5-hydroxymethylcytidine-5'-diphosphate => 2'-Deoxy-5-hydroxymethylcytidine-5'-triphosphate. 2'-Deoxy-5-hydroxymethylcytidine-5'-diphosphate + ATP <=> 2'-Deoxy-5-hydroxymethylcytidine-5'-triphosphate + ADP (R00139, EC 2.7.4.6). Catalysed by nucleoside-diphosphate kinase: LBYS11_06865.
* Deoxycytidine => Deoxyuridine. Deoxycytidine + H2O <=> Deoxyuridine + Ammonia (R02485, EC 3.5.4.5). Catalysed by cytidine deaminase: LBYS11_14920, LBYS11_19345.
* Cytidine => CMP. GTP + Cytidine <=> GDP + CMP (R00517, EC 2.7.1.48). Catalysed by uridine kinase: LBYS11_15305, LBYS11_21445.
* Cytidine => CMP. dATP + Cytidine <=> dADP + CMP (R01548). Catalysed by uridine kinase: LBYS11_15305, LBYS11_21445.
* Cytidine => Uridine. Cytidine + H2O <=> Uridine + Ammonia (R01878, EC 3.5.4.5). Catalysed by cytidine deaminase: LBYS11_14920, LBYS11_19345.
* Cytidine => CMP. dGTP + Cytidine <=> dGDP + CMP (R02091). Catalysed by uridine kinase: LBYS11_15305, LBYS11_21445.
* Cytidine => CMP. dCTP + Cytidine <=> dCDP + CMP (R02371). Catalysed by uridine kinase: LBYS11_15305, LBYS11_21445.
* Cytidine => CMP. dUTP + Cytidine <=> dUDP + CMP (R02372). Catalysed by uridine kinase: LBYS11_15305, LBYS11_21445.
* 2',3'-Cyclic UMP => 3'-UMP. 2',3'-Cyclic UMP + H2O <=> 3'-UMP (R03538, EC 3.1.4.16). Catalysed by 2',3'-cyclic-nucleotide 2'-phosphodiesterase / 3'-nucleotidase: LBYS11_20815, LBYS11_18530; 2',3'-cyclic-nucleotide 2'-phosphodiesterase: LBYS11_05440.
* 3'-UMP => Uridine. 3'-UMP + H2O <=> Uridine + Orthophosphate (R01877, EC 3.1.3.6). Catalysed by 2',3'-cyclic-nucleotide 2'-phosphodiesterase / 3'-nucleotidase: LBYS11_20815, LBYS11_18530.
* 2',3'-Cyclic CMP => 3'-CMP. 2',3'-Cyclic CMP + H2O <=> 3'-CMP (R03929, EC 3.1.4.16). Catalysed by 2',3'-cyclic-nucleotide 2'-phosphodiesterase / 3'-nucleotidase: LBYS11_20815, LBYS11_18530; 2',3'-cyclic-nucleotide 2'-phosphodiesterase: LBYS11_05440.
* 3'-CMP => Cytidine. 3'-CMP + H2O <=> Cytidine + Orthophosphate (R02370, EC 3.1.3.6). Catalysed by 2',3'-cyclic-nucleotide 2'-phosphodiesterase / 3'-nucleotidase: LBYS11_20815, LBYS11_18530.

The pathway described above: Pyrimidine metabolism - Lysinibacillus sp. YS11
KEGG pathway lys00240
Class: Metabolism > Nucleotide metabolism

Modules complete in this genome:
* Pyrimidine degradation, uracil => beta-alanine, thymine => 3-aminoisobutanoate (M00046)
* Pyrimidine ribonucleotide biosynthesis, UMP => UDP/UTP,CDP/CTP (M00052)
* Deoxyribonucleotide biosynthesis, ADP/GDP/CDP/UDP => dATP/dGTP/dCTP/dUTP (M00053)
